Model Exported from COBRA Toolbox (emilpaulitz/PCM): Valine, leucine and isoleucine biosynthesis
Organism: Arabidopsis thaliana
16 reactions and 18 genes.

reaction | equation | compartment | EC | gene rule | PMID
L-threonine ammonia-lyase (2-oxobutanoate-forming) | L-Threonine => Ammonia + 2-Oxobutanoate | chloroplast | 4.3.1.19 | LOC109834972 | -
pyruvate:2-oxobutanoate acetaldehydetransferase (decarboxylating) | Pyruvate + 2 H+, proton + 2-Oxobutanoate => CO2, carbon dioxide + (S)-2-Aceto-2-hydroxybutanoate | chloroplast | 2.2.1.6 | - | -
(S)-2-Aceto-2-hydroxybutanoate:NADP+ oxidoreductase (isomerizing) | (S)-2-Aceto-2-hydroxybutanoate <=> (R)-3-Hydroxy-3-methyl-2-oxopentanoate | chloroplast | 1.1.1.86 | lcl_NC_033794.1_prot_XP_020272448.1_442 or lcl_NC_033798.1_prot_XP_020265027.1_3316 | -
(R)-2,3-Dihydroxy-3-methylpentanoate:NADP+ oxidoreductase (isomerizing) | Nicotinamide adenine dinucleotide phosphate + (R)-2,3-Dihydroxy-3-methylpentanoate <=> Nicotinamide adenine dinucleotide phosphate - reduced + H+, proton + (R)-3-Hydroxy-3-methyl-2-oxopentanoate | chloroplast | 1.1.1.86 | lcl_NC_033794.1_prot_XP_020272448.1_442 or lcl_NC_033798.1_prot_XP_020265027.1_3316 | -
2-Isopropylmalate hydro-lyase | 2 H+, proton + alpha-Isopropylmalate <=> H2O, water + 2-Isopropylmaleate | chloroplast | 4.2.1.33 | AT2G43090 [At2g43090] and lcl_NC_033795.1_prot_XP_020253423.1_1323 | -
acetyl-CoA:3-methyl-2-oxobutanoate C-acetyltransferase (thioester-hydrolysing, carboxymethyl-forming); | H2O, water + [FA0705] CoA 2:0 [Acetyl coenzyme A] + 3-Methyl-2-oxobutanoate => Coenzyme A + H+, proton + alpha-Isopropylmalate | chloroplast | 2.3.3.13 | - | -
3-Isopropylmalate hydro-lyase | 2 H+, proton + (2R,3S)-3-Isopropylmalate <=> H2O, water + 2-Isopropylmaleate | chloroplast | 4.2.1.33 | AT2G43090 [At2g43090] and lcl_NC_033795.1_prot_XP_020253423.1_1323 | -
(R)-2,3-Dihydroxy-3-methylbutanoate hydro-lyase | (R)-2,3-dihydroxy-3-methylbutanoate <=> H2O, water + 3-Methyl-2-oxobutanoate | chloroplast | 4.2.1.9 | lcl_NC_033800.1_prot_XP_020273665.1_2530 | -
2-methylmaleate hydratase; | H2O, water + 2-Methylmaleate => D-erythro-3-Methylmalate | chloroplast | 4.2.1.35 | GRMZM5G840002_T02.CDS or GRMZM2G370852_T03.CDS or GRMZM2G010044_T01.CDS or GRMZM2G370852_T01.CDS or GRMZM5G840002_T03.CDS or GRMZM5G840002_T01.CDS | -
(2R,3S)-3-methylmalate:NAD+ oxidoreductase | Nicotinamide adenine dinucleotide - reduced + CO2, carbon dioxide + 2 H+, proton + 2-Oxobutanoate <=> Nicotinamide adenine dinucleotide + D-erythro-3-Methylmalate | chloroplast | 1.1.1.85 | IMD1 [At5g14200] or IMD3 [At1g31180] or IMD2 [At1g80560] | -
rxn05109 | H2O, water + Pyruvate + [FA0705] CoA 2:0 [Acetyl coenzyme A] + H+, proton => Coenzyme A + (R)-2-Methylmalate | chloroplast | 2.3.3.21 | unknown gene | -
(R)-2-methylmalate hydro-lyase (2-methylmaleate-forming) | (R)-2-Methylmalate => H2O, water + 2-Methylmaleate | chloroplast | 4.2.1.35 | GRMZM5G840002_T02.CDS or GRMZM2G010044_T03.CDS or GRMZM2G370852_T01.CDS or GRMZM2G010044_T02.CDS or GRMZM2G370852_T03.CDS or GRMZM2G010044_T01.CDS or GRMZM2G010044_T04.CDS or GRMZM5G840002_T03.CDS or GRMZM5G840002_T01.CDS | -
L-Valine:2-oxoglutarate aminotransferase | alpha-Ketoglutarate, 2-Oxoglutarate + L-Valine <=> Glutamate + 3-Methyl-2-oxobutanoate | chloroplast | 2.6.1.42 | - | -
L-Leucine:2-oxoglutarate aminotransferase | alpha-Ketoglutarate, 2-Oxoglutarate + L-Leucine <=> Glutamate + 4-Methyl-2-oxopentanoate | chloroplast | 2.6.1.42 | - | -
(R)-2,3-Dihydroxy-3-methylbutanoate:NADP+ oxidoreductase (isomerizing) | Nicotinamide adenine dinucleotide phosphate + (R)-2,3-dihydroxy-3-methylbutanoate <=> Nicotinamide adenine dinucleotide phosphate - reduced + H+, proton + 3-Hydroxy-3-methyl-2-oxobutanoic acid | chloroplast | 1.1.1.86 | lcl_NC_033794.1_prot_XP_020272448.1_442 or lcl_NC_033798.1_prot_XP_020265027.1_3316 | -
(R)-2,3-Dihydroxy-3-methylpentanoate hydro-lyase | (R)-2,3-Dihydroxy-3-methylpentanoate => H2O, water + (S)-3-Methyl-2-oxopentanoic acid | chloroplast | 4.2.1.9 | lcl_NC_033800.1_prot_XP_020273665.1_2530 | -